Cysteine and methionine metabolism in Streptococcus pneumoniae (strain 670-6B)
Subsystem of Path2Models BMID000000140300, a genome-scale metabolic model of Streptococcus pneumoniae (strain 670-6B). It holds 34 reactions and 37 genes.
The model assigns no subsystems; reactions are grouped by the KEGG pathway of their KEGG reaction, so a group may be only a fragment of its pathway. Arrows are two-way because the pipeline did not curate directions.

1. ATP:L-aspartate 4-phosphotransferase (MNXR861_i), EC 2.7.2.4
   ATP + L-aspartate(1-) <=> 4-phosphonato-L-aspartic acid(2-) + ADP  (intracellular)
   Genes: SP670_0487 or MetaCyc_GHX7_487_MONOMER

2. L-Aspartate-4-semialdehyde:NADP+ oxidoreductase (phosphorylating) (MNXR832_i), EC 1.2.1.11
   H(+) + 4-phosphonato-L-aspartic acid(2-) + NADPH <=> L-aspartate 4-semialdehyde + NADP(+) + phosphate  (intracellular)
   Genes: SP670_1306 or MetaCyc_GHX7_1301_MONOMER

3. L-Homoserine:NAD+ oxidoreductase (MNXR3044_i), EC 1.1.1.3
   H(+) + NADH(2-) + L-aspartate 4-semialdehyde <=> L-homoserine zwitterion + NAD(+)  (intracellular)
   Genes: SP670_0935

4. L-homoserine:NADP+ oxidoreductase (MNXR3045_i), EC 1.1.1.3
   H(+) + L-aspartate 4-semialdehyde + NADPH <=> L-homoserine zwitterion + NADP(+)  (intracellular)
   Genes: SP670_0935 or MetaCyc_GHX7_931_MONOMER

5. Succinyl-CoA:L-homoserine O-succinyltransferase (MNXR3051_i), EC 2.3.1.46
   CoA + O-succinyl-L-homoserinate(1-) <=> L-homoserine zwitterion + succinyl-CoA(5-)  (intracellular)
   Genes: SP670_1661

6. Acetyl-CoA:L-homoserine O-acetyltransferase (MNXR3046_i), EC 2.3.1.31
   CoA + O-acetyl-L-homoserine zwitterion <=> acetyl-CoA(4-) + L-homoserine zwitterion  (intracellular)

7. acetyl-CoA:L-serine O-acetyltransferase (MNXR4808_i), EC 2.3.1.30
   CoA + O-acetyl-L-serine zwitterion <=> acetyl-CoA(4-) + L-serine  (intracellular)
   Genes: SP670_0652 or MetaCyc_GHX7_652_MONOMER

8. L-Serine hydro-lyase (MNXR4815_i), EC 4.3.1.17
   2-aminoacrylic acid + H2O <=> L-serine  (intracellular)
   Genes: SP670_0176 or SP670_0177

9. 3-Mercaptolactate:NAD+ oxidoreductase (MNXR31849_i), EC 1.1.1.27
   H(+) + NADH(2-) + 3-mercaptopyruvate <=> NAD(+) + 3-Mercaptolactate  (intracellular)
   Genes: SP670_1059

10. Methylthioadenosine methylthioribohydrolase (MNXR55735_i), EC 3.2.2.16, 3.2.2.9
   adenine + 5-S-methyl-5-thio-alpha-D-ribofuranose <=> 5'-S-methyl-5'-thioadenosine + H2O  (intracellular)
   Genes: SP670_1329 or MetaCyc_GHX7_1325_MONOMER

11. S-adenosylmethioninamine:putrescine 3-aminopropyltransferase (MNXR4892_i), EC 2.5.1.16
   H(+) + spermidine(3+) + 5'-S-methyl-5'-thioadenosine <=> putrescine + S-adenosylmethioninaminium  (intracellular)
   Genes: SP670_1401 or MetaCyc_GHX7_1395_MONOMER

12. S-adenosylmethioninamine:spermidine 3-aminopropyltransferase (MNXR4895_i), EC 2.5.1.16, 2.5.1.22
   H(+) + 5'-S-methyl-5'-thioadenosine + spermine(4+) <=> spermidine(3+) + S-adenosylmethioninaminium  (intracellular)
   Genes: SP670_1401 or MetaCyc_GHX7_1395_MONOMER

13. S-adenosyl-L-methionine carboxy-lyase [(5-deoxy-5-adenosyl)(3-aminopropyl)methylsulfonium-forming] (MNXR484_i), EC 4.1.1.50
   H(+) + S-adenosyl-L-methionine <=> CO(2) + S-adenosylmethioninaminium  (intracellular)

14. L-cystathionine L-homocysteine-lyase (deaminating; pyruvate-forming) (MNXR1361_i), EC 4.4.1.8
   H2O + L-cystathionine dizwitterion <=> homocysteine zwitterion + NH4(+) + pyruvate  (intracellular)
   Genes: SP670_1604 or MetaCyc_GHX7_730_MONOMER

15. 5-Methyltetrahydropteroyltri-L-glutamate:L-homocysteine S-methyltransferase (MNXR7613_i), EC 2.1.1.14
   homocysteine zwitterion + 5-methyltetrahydropteroyltri-L-glutamate(4-) <=> tetrahydropteroyltri-L-glutamate(4-) + L-methionine zwitterion  (intracellular)
   Genes: SP670_0649 or MetaCyc_GHX7_649_MONOMER

16. ATP:L-methionine S-adenosyltransferase (MNXR3487_i), EC 2.5.1.6
   H2O + ATP + L-methionine zwitterion <=> diphosphate(3-) + S-adenosyl-L-methionine + phosphate  (intracellular)
   Genes: SP670_1563 or MetaCyc_GHX7_1558_MONOMER

17. S-Adenosyl-L-methionine:DNA (cytosine-5-)-methyltransferase (MNXR59724_i), EC 2.1.1.37
   H(+) + a DNA 5-methylcytosine + S-adenosyl-L-homocysteine <=> DNA-Cytosines + S-adenosyl-L-methionine  (intracellular)
   Genes: SP670_1198 or MetaCyc_GHX7_63_MONOMER or MetaCyc_GHX7_1918_MONOMER

18. S-Adenosyl-L-methionine:L-homocysteine S-methyltransferase (MNXR2929_i), EC 2.1.1.-, 2.1.1.10
   H(+) + S-adenosyl-L-homocysteine + L-methionine zwitterion <=> homocysteine zwitterion + S-adenosyl-L-methionine  (intracellular)
   Genes: SP670_0649

19. S-(5-deoxy-D-ribos-5-yl)-L-homocysteine homocysteine-lyase [(4S)-4,5-dihydroxypentan-2,3-dione-forming] (MNXR4623_i), EC 4.4.1.21
   homocysteine zwitterion + (S)-4,5-dihydroxypentane-2,3-dione <=> S-(5-deoxy-D-ribos-5-yl)-L-homocysteine zwitterion  (intracellular)
   Genes: SP670_0409 or MetaCyc_GHX7_411_MONOMER

20. S-Adenosyl-L-homocysteine homocysteinylribohydrolase (MNXR579_i), EC 3.2.2.9
   adenine + S-(5-deoxy-D-ribos-5-yl)-L-homocysteine zwitterion <=> S-adenosyl-L-homocysteine + H2O  (intracellular)
   Genes: SP670_1329 or MetaCyc_GHX7_1325_MONOMER

21. O4-succinyl-L-homoserine:hydrogen sulfide S-(3-amino-3-carboxypropyl)transferase (MNXR32404_i), EC 2.5.1.-, 2.5.1.48, 4.2.99.9
   O-succinyl-L-homoserinate(1-) + hydrogen sulfide <=> homocysteine zwitterion + succinate(2-)  (intracellular)
   Genes: SP670_1605

22. O-acetyl-L-homoserine acetate-lyase (L-homocysteine forming) (MNXR14935_i), EC 2.5.1.49
   H(+) + thioredoxin + trioxidosulfanidosulfate(1-) + O-acetyl-L-homoserine zwitterion <=> homocysteine zwitterion + thioredoxin disulfide + acetate + HSO(3)(-)  (intracellular)
   Genes: SP670_1605 or SP670_1063 or SP670_1064

23. O3-acetyl-L-serine:hydrogen-sulfide 2-amino-2-carboxyethyltransferase (MNXR30965_i), EC 2.5.1.47, 2.5.1.49, 2.5.1.65, 4.2.99.8
   acetate + L-cysteine zwitterion <=> O-acetyl-L-serine zwitterion + hydrogen sulfide  (intracellular)
   Genes: SP670_2357 or MetaCyc_GHX7_2400_MONOMER

24. O3-Acetyl-L-serine acetate-lyase (adding hydrogen sulfide) (MNXR1354_i), EC 2.5.1.47, 2.5.1.48
   H(+) + S-sulfo-L-cysteine + acetate <=> trioxidosulfanidosulfate(1-) + O-acetyl-L-serine zwitterion  (intracellular)
   Genes: MetaCyc_GHX7_2400_MONOMER

25. L-Cysteine hydrogen-sulfide-lyase (deaminating; pyruvate-forming) (MNXR32753_i), EC 4.1.99.1, 4.4.1.1, 4.4.1.8
   H2O + L-cysteine zwitterion <=> H(+) + NH4(+) + pyruvate + hydrogen sulfide  (intracellular)
   Genes: SP670_1604

26. O-acetyl-L-homoserine:hydrogen sulfide S-(3-amino-3-carboxypropyl)transferase (MNXR30666_i), EC 2.5.1.49, 4.2.99.10, 4.2.99.8
   O-acetyl-L-homoserine zwitterion + hydrogen sulfide <=> homocysteine zwitterion + acetate  (intracellular)
   Genes: SP670_1063 or SP670_1064 or SP670_1605 or MetaCyc_GHX7_1059_MONOMER or MetaCyc_GHX7_1060_MONOMER

27. O-Acetyl-L-homoserine succinate-lyase (adding cysteine) (MNXR3488_i), EC 2.5.1.48, 2.5.1.49, 4.2.99.9
   H(+) + acetate + L-cystathionine dizwitterion <=> L-cysteine zwitterion + O-acetyl-L-homoserine zwitterion  (intracellular)
   Genes: SP670_1605

28. O-Succinyl-L-homoserine succinate-lyase (adding cysteine) (MNXR4843_i), EC 2.5.1.48, 4.2.99.9
   H(+) + succinate(2-) + L-cystathionine dizwitterion <=> L-cysteine zwitterion + O-succinyl-L-homoserinate(1-)  (intracellular)
   Genes: SP670_1605 or MetaCyc_GHX7_1600_MONOMER

29. O-Succinyl-L-homoserine succinate-lyase (deaminating; 2-oxobutanoate-forming) (MNXR4845_i), EC 2.5.1.48, 4.2.99.9
   H(+) + H2O + O-succinyl-L-homoserinate(1-) <=> 2 H(+) + NH4(+) + 2-oxobutanoate + succinate(2-)  (intracellular)
   Genes: SP670_1605 or MetaCyc_GHX7_1600_MONOMER

30. L-Cystine L-Cysteine-lyase (deaminating) (MNXR1351_i), EC 4.4.1.1, 4.4.1.8
   H2O + L-cystine zwitterion <=> NH4(+) + pyruvate + 3-disulfanyl-L-alanine zwitterion  (intracellular)
   Genes: SP670_1604

31. 5-Methyltetrahydrofolate:L-homocysteine S-methyltransferase (MNXR3495_i), EC 2.1.1.13, 2.1.1.14
   L-methionine zwitterion + (6S)-5,6,7,8-tetrahydrofolate <=> homocysteine zwitterion + 5-methyltetrahydrofolate(2-)  (intracellular)
   Genes: SP670_0649

32. Trimethylaminoacetate:L-homosysteine S-methyltransferase (MNXR949_i), EC 2.1.1.5
   homocysteine zwitterion + betaine <=> N,N-dimethylglycine zwitterion + L-methionine zwitterion  (intracellular)
   Genes: SP670_0649

33. 5-Methylthio-5-deoxy-D-ribose-1-phosphate ketol-isomerase (MNXR3650_i), EC 5.3.1.23
   S-methyl-5-thio-alpha-D-ribose 1-phosphate(2-) <=> S-methyl-5-thio-D-ribulose 1-phosphate(2-)  (intracellular)

34. L-cysteate:2-oxoglutarate aminotransferase (MNXR31786_i), EC 2.6.1.1
   2-oxoglutarate + L-cysteate(1-) <=> 3-sulfonatopyruvate(2-) + L-glutamate  (intracellular)
   Genes: MetaCyc_GHX7_2088_MONOMER or MetaCyc_GHX7_1623_MONOMER

Genes: SP670_0487, MetaCyc_GHX7_487_MONOMER, SP670_1306, MetaCyc_GHX7_1301_MONOMER, SP670_0935, MetaCyc_GHX7_931_MONOMER, SP670_1329, MetaCyc_GHX7_1325_MONOMER, SP670_1401, MetaCyc_GHX7_1395_MONOMER, SP670_1604, MetaCyc_GHX7_730_MONOMER, SP670_0649, MetaCyc_GHX7_649_MONOMER, SP670_1563, MetaCyc_GHX7_1558_MONOMER, SP670_1198, MetaCyc_GHX7_63_MONOMER, MetaCyc_GHX7_1918_MONOMER, SP670_0409, MetaCyc_GHX7_411_MONOMER, SP670_1605, SP670_2357, MetaCyc_GHX7_2400_MONOMER, SP670_0652, MetaCyc_GHX7_652_MONOMER, SP670_0176, SP670_0177, SP670_1059, SP670_1661, MetaCyc_GHX7_1600_MONOMER, SP670_1063, SP670_1064, MetaCyc_GHX7_1059_MONOMER, MetaCyc_GHX7_1060_MONOMER, MetaCyc_GHX7_2088_MONOMER, MetaCyc_GHX7_1623_MONOMER